# Arginine biosynthesis - Shigella flexneri 2457T (serotype 2a)
KEGG pathway sfx00220
Organism: Shigella flexneri 2457T (serotype 2a) (Prokaryotes > Bacteria > Enterobacteria > Shigella)
Derived from the reference map by orthology, which does not show that the pathway is active here.
Class: Metabolism > Amino acid metabolism

Ornithine biosynthesis, glutamate => ornithine (module M00028, complete in this genome):
(1) L-Glutamate => N-Acetyl-L-glutamate. Acetyl-CoA + L-Glutamate <=> CoA + N-Acetyl-L-glutamate (R00259, EC 2.3.1.1). Catalysed by amino-acid N-acetyltransferase: argA (S3026).
(2) N-Acetyl-L-glutamate => N-Acetyl-L-glutamate 5-phosphate. ATP + N-Acetyl-L-glutamate <=> ADP + N-Acetyl-L-glutamate 5-phosphate (R02649, EC 2.7.2.8). Catalysed by acetylglutamate kinase: argB (S3710).
(3) N-Acetyl-L-glutamate 5-phosphate => N-Acetyl-L-glutamate 5-semialdehyde. N-Acetyl-L-glutamate 5-semialdehyde + Orthophosphate + NADP+ <=> N-Acetyl-L-glutamate 5-phosphate + NADPH + H+ (R03443, EC 1.2.1.38). Catalysed by N-acetyl-gamma-glutamyl-phosphate reductase: argC (S3711).
(4) N-Acetyl-L-glutamate 5-semialdehyde => N-Acetylornithine. N-Acetylornithine + 2-Oxoglutarate <=> N-Acetyl-L-glutamate 5-semialdehyde + L-Glutamate (R02283, EC 2.6.1.11). Catalysed by acetylornithine/N-succinyldiaminopimelate aminotransferase: argD (S4385).
(5) N-Acetylornithine => L-Ornithine. N-Acetylornithine + H2O <=> Acetate + L-Ornithine (R00669, EC 3.5.1.16). Catalysed by acetylornithine deacetylase: argE (S3712).

Arginine biosynthesis, ornithine => arginine (module M00844, complete in this genome):
(1) Carbamoyl phosphate + L-Ornithine => L-Citrulline. Carbamoyl phosphate + L-Ornithine <=> Orthophosphate + L-Citrulline (R01398, EC 2.1.3.3). Catalysed by ornithine carbamoyltransferase: argI (S4496).
(2) L-Citrulline + L-Aspartate => N-(L-Arginino)succinate. ATP + L-Citrulline + L-Aspartate <=> AMP + Diphosphate + N-(L-Arginino)succinate (R01954, EC 6.3.4.5). Catalysed by argininosuccinate synthase: argG (S3430).
(3) N-(L-Arginino)succinate => L-Arginine + Fumarate. N-(L-Arginino)succinate <=> Fumarate + L-Arginine (R01086, EC 4.3.2.1). Catalysed by argininosuccinate lyase: argH (S3709).

Ornithine-ammonia cycle (module M00978, partly present):
(1) Ammonia => L-Glutamine. ATP + L-Glutamate + Ammonia <=> ADP + Orthophosphate + L-Glutamine (R00253, EC 6.3.1.2). Catalysed by glutamine synthetase: glnA (S3806).
(2) L-Glutamine => Carbamoyl phosphate. 2 ATP + L-Glutamine + HCO3- + H2O <=> 2 ADP + Orthophosphate + L-Glutamate + Carbamoyl phosphate (R00575, EC 6.3.5.5). Catalysed by carbamoyl-phosphate synthase large subunit: carB (S0032); carbamoyl-phosphate synthase small subunit: carA (S0031).
(3) Carbamoyl phosphate => L-Citrulline. Reaction R01398 (argI), as in step 1 of module M00844.
(4) L-Citrulline => N-(L-Arginino)succinate. Reaction R01954 (argG), as in step 2 of module M00844.
(5) N-(L-Arginino)succinate => L-Arginine. Reaction R01086 (argH), as in step 3 of module M00844.
(6) L-Arginine => CO2 + Ammonia. Reaction R13308. No gene is listed for this step.

Further reactions:
  N-Acetyl-L-citrulline => L-Citrulline. N-Acetyl-L-citrulline + H2O <=> Acetate + L-Citrulline (R09107, EC 3.5.1.16). Catalysed by acetylornithine deacetylase: argE.
  Ammonia <=> Carbamoyl phosphate. ATP + Ammonia + HCO3- <=> ADP + Carbamoyl phosphate + H2O (R00150, EC 2.7.2.2). Catalysed by carbamate kinase: arcC (S0460).
  L-Glutamine => Ammonia. L-Glutamine + H2O <=> L-Glutamate + Ammonia (R00256, EC 3.5.1.2, 6.3.5.5). Catalysed by glutaminase: ybaS (S0437), yneH (S1696); carbamoyl-phosphate synthase large subunit: carB; carbamoyl-phosphate synthase small subunit: carA.
  2-Oxoglutarate => L-Glutamate. L-Alanine + 2-Oxoglutarate <=> Pyruvate + L-Glutamate (R00258, EC 2.6.1.2). Catalysed by alanine-synthesizing transaminase: S2501.
  2-Oxoglutarate => L-Glutamate. L-Aspartate + 2-Oxoglutarate <=> Oxaloacetate + L-Glutamate (R00355, EC 2.6.1.1). Catalysed by aspartate aminotransferase: aspC (S0989).

Modules complete in this genome:
  Ornithine biosynthesis, glutamate => ornithine (M00028)
  Arginine biosynthesis, ornithine => arginine (M00844)
